iYL1228 strain model KP7362: Pyruvate Metabolism
Organism: Klebsiella pneumoniae strain KP7362
10 reactions and 26 genes.

1. Acetate kinase (ACKr), EC 2.7.2.1, 2.7.2.15
   Acetate + ATP C10H12N5O13P3 <=> Acetyl phosphate + ADP C10H12N5O10P2  (cytosol)
   Genes: purT [KPN_02364] or ackA [KPN_02687] or tdcD [KPN_02293]

2. Phosphotransacetylase (PTAr), EC 2.3.1.8
   Acetyl-CoA + Phosphate <=> Acetyl phosphate + CoA  (cytosol)
   Genes: eutI [KPN_02792] or pta [KPN_02688]

3. Acetyl-CoA synthetase (ACS), EC 6.2.1.1
   Acetate + ATP C10H12N5O13P3 + CoA => Acetyl-CoA + AMP C10H12N5O7P + Diphosphate  (cytosol)
   Genes: acs [KPN_04478]

4. Acetaldehyde dehydrogenase (acetylating) (ACALD), EC 1.2.1.10
   Acetaldehyde + CoA + NAD+ <=> Acetyl-CoA + H+ + NADH  (cytosol)
   Genes: adhE [KPN_02199] or mhpF [KPN_02118]

5. Alcohol dehydrogenase (ethanol) (ALCD2x), EC 1.1.1.1, 1.1.1.71
   Ethanol + NAD+ <=> Acetaldehyde + H+ + NADH  (cytosol)
   Genes: adhE [KPN_02199] or adhP [KPN_01853] or KPN_01952

6. Citrate transport via sodium symport (CITt4_1)
   Citrate [extracellular space] + Sodium [extracellular space] => Citrate [cytosol] + Sodium [cytosol]
   Genes: KPN_00033

7. D-lactate dehydrogenase (LDH_D), EC 1.1.1.28
   D-Lactate + NAD+ <=> H+ + NADH + Pyruvate  (cytosol)
   Genes: ldhA [KPN_01449] or dld [KPN_02569]

8. Pyruvate formate lyase (PFL), EC 2.3.1.54
   CoA + Pyruvate => Acetyl-CoA + Formate  (cytosol)
   Genes: (yfiD [KPN_02902] and pflA [KPN_00930]) or (pflB [KPN_00931] and pflA [KPN_00930]) or (yfiD [KPN_02902] and pflA [KPN_00930] and pflB [KPN_00931])

9. Formate-hydrogen lyase (FHL)
   Formate + H+ => CO2 + Hydrogen  (cytosol)
   Genes: hycE [KPN_03058] and fdhF [KPN_04482] and hycF [KPN_03057] and hycB [KPN_03061] and hycC [KPN_03060] and hycG [KPN_03056] and hycD [KPN_03059]

10. Oxaloacetate decarboxylase (OAADC), EC 1.1.1.38, 1.1.1.40, 4.1.1.3
   H+ + Oxaloacetate => CO2 + Pyruvate  (cytosol)
   Genes: dcoC [KPN_00032] and dcoB [KPN_00030] and KPN_00031